One subsystem of FNED7-bin-9 (celawson87/reverseEcology), a genome-scale metabolic model of an organism or community that the file does not name: 9 reactions and 9 genes.
The model file names no subsystems; reactions are grouped by the subsystem or pathway that their identifiers have in BiGG, VMH, KEGG or MetaCyc, so a group may be only a fragment of its pathway.

1. UDP glucose NAD 6 oxidoreductase, EC 1.1.1.22
   H2O + 2 NAD + UDP-glucose <-> 2 NADH + 3 H+ + UDPglucuronate  (cytosol)
   Genes: FNED7-bin-9_CDS_1863

2. L Arabinose aldose ketose isomerase, EC 5.3.1.4
   L-Arabinose <-> L-Ribulose  (cytosol)
   Genes: FNED7-bin-9_CDS_1663

3. D xylose aldose ketose isomerase, EC 5.3.1.5
   Xylose <-> D-Lyxulose  (cytosol)
   Genes: FNED7-bin-9_CDS_2491 or FNED7-bin-9_CDS_2193

4. ATP:D-xylulose 5-phosphotransferase, EC 2.7.1.17
   ATP + D-Lyxulose <-> ADP + H+ + D-Xylulose5-phosphate  (cytosol)
   Genes: FNED7-bin-9_CDS_2101

5. D Galacturonate aldose ketose isomerase, EC 5.3.1.12
   D-Galacturonate <-> D-Tagaturonate  (cytosol)
   Genes: FNED7-bin-9_CDS_2451

6. 2,5-dioxopentanoate:NADP+ 5-oxidoreductase, EC 1.2.1.26, 1.2.1.3
   H2O + NADP + 2,5-Dioxopentanoate -> NADPH + 2-Oxoglutarate + 2 H+  (cytosol)
   Genes: FNED7-bin-9_CDS_2479

7. D altronate hydro lyase 2 dehydro 3 deoxy D gluconate forming, EC 4.2.1.7
   D-Altronate -> H2O + 2-keto-3-deoxygluconate  (cytosol)
   Genes: FNED7-bin-9_CDS_1836

8. D-Mannonate:NAD+ 5-oxidoreductase, EC 1.1.1.57
   NAD + D-Mannonate <-> NADH + H+ + D-Fructuronate  (cytosol)
   Genes: FNED7-bin-9_CDS_2450

9. D glucuronate aldose ketose isomerase, EC 5.3.1.12
   Glucuronate <-> D-Fructuronate  (cytosol)
   Genes: FNED7-bin-9_CDS_2451

Genes: FNED7-bin-9_CDS_1863, FNED7-bin-9_CDS_2101, FNED7-bin-9_CDS_1663, FNED7-bin-9_CDS_2491, FNED7-bin-9_CDS_2193, FNED7-bin-9_CDS_2451, FNED7-bin-9_CDS_2479, FNED7-bin-9_CDS_1836, FNED7-bin-9_CDS_2450

Subsystem: Pentose and glucuronate interconversions